Results_151012_glucose_0.25_iMM904_NADcorrected_1127_FTHFLm_g_m_n_c (tlawrence3/Tasmanian-Devil): Exchange and demand reactions
Organism: Saccharomyces cerevisiae S288C
65 reactions.

Boundary reactions, extracellular space, both ways: 1 3 beta D Glucan; 2_Hydroxybutyrate; 2 methylbutyl acetate; 2_methylbutyraldehyde; 2 methyl 1 butanol; 2_phenylethanol; 3_Methylbutanal; S 3 Methyl 2 oxopentanoate; 4_Aminobutanoate; Acetate; Acetaldehyde; Acetic_ester; Adenine; 2_Oxoglutarate; L_Asparagine; L_Aspartate; R R 2 3 Butanediol; CO2; Cytosine; L_Cysteine; Deoxyguanosine; dTTP; Ergosterol; Ethanol; FMN; Formate; D_Fructose; Fumarate; D Glucosamine 6 phosphate; D_Glucose; Glycerol; Guanine; L_Histidine; Hypoxanthine; Isoamyl_alcohol; isobutyl_alcohol; Indole 3 acetaldehyde; L_Isoleucine; Indole 3 ethanol; L_Leucine; L_Lysine; D_Mannose; L_Methionine; Nicotinate; Nicotinamide adenine dinucleotide phosphate; Oxaloacetate; Adenosine 3 5 bisphosphate; L_Phenylalanine; Phenethyl_acetate; R Pantothenate; L_Proline; D_Ribose; Riboflavin; D_Sorbitol; Spermidine; Succinate; Thiamin; Thiamin_monophosphate; Thiamine_diphosphate; Thymine; L_Tryptophan; L_Tyrosine; Urea; L_Valine; Xanthine.